acetylene degradation in Hyphomicrobium nitrativorans
Subsystem of Hyphomicrobium-nitrativorans (paromita98/RECONSTRUCTION-OF-GENOME-SCALE-METABOLIC-MODEL), a genome-scale metabolic model of Hyphomicrobium nitrativorans. It holds 17 reactions and 1 gene.

1. Ethanol:NAD+ oxidoreductase, EC 1.1.1.1
   NAD + Ethanol <=> H+ + NADH + Acetaldehyde  (cytosol)

2. Glycerol:NAD+ oxidoreductase, EC 1.1.1.1
   NAD + Glycerol <=> H+ + NADH + D-Glyceraldehyde  (cytosol)

3. Retinol:NAD+ oxidoreductase, EC 1.1.1.105
   NAD + Retinol <=> H+ + NADH + Retinal  (cytosol)
   Genes: NC_022997_1_3631641_3630841

4. Propane-1,3-diol:NAD+ 1-oxidoreductase, EC 1.1.1.1
   H+ + NADH + Propanal <=> NAD + Optal  (cytosol)

5. Phenylethylalcohol:NAD+ oxidoreductase, EC 1.1.1.1
   NAD + 2-phenylethanol <=> H+ + NADH + alpha-Tolualdehyde  (cytosol)

6. 4-Hydroxyphenylethanol:NAD+ oxidoreductase, EC 1.1.1.1
   NAD + Tyrosol <=> H+ + NADH + 4-Hydroxyphenylacetaldehyde  (cytosol)

7. rxn03282, EC 1.1.1.1
   NAD + 5beta-Cholestane-3alpha,7alpha,26-triol <=> H+ + NADH + 3alpha,7alpha-Dihydroxy-5beta-cholestan-26-al  (cytosol)

8. 3,4-Dihydroxyphenylethyleneglycol:NAD+ oxidoreductase, EC 1.1.1.1
   NAD + 3,4-Dihydroxyphenylethyleneglycol <=> H+ + NADH + 3,4-Dihydroxymandelaldehyde  (cytosol)

9. 3-Methylbutanol:NAD(P) oxidoreductase, EC 1.1.1.1
   NAD + Isoamyl alcohol <=> H+ + NADH + 3-Methylbutanal  (cytosol)

10. 1-hydroxymethylnaphthalene:NAD+ oxidoreductase, EC 1.1.1.1
   NAD + 1-Naphthalenemethanol <=> H+ + NADH + 1-Naphthaldehyde  (cytosol)

11. (2-naphthyl)methanol:NAD+ oxidoreductase, EC 1.1.1.1
   NAD + (2-Naphthyl)methanol <=> H+ + NADH + 2-Naphthaldehyde  (cytosol)

12. Trichloroethanol:NAD+ oxidoreductase, EC 1.1.1.1
   H+ + NADH + Chloral hydrate => H2O + NAD + Trichloroethanol  (cytosol)

13. alcophosphamide:NAD+ oxidoreductase, EC 1.1.1.1
   H+ + NADH + Aldophosphamide <=> NAD + Alcophosphamide  (cytosol)

14. 2-phenyl-1,3-propanediol monocarbamate:NAD+ oxidoreductase, EC 1.1.1.1
   NAD + 2-Phenyl-1,3-propanediol monocarbamate <=> H+ + NADH + 3-Carbamoyl-2-phenylpropionaldehyde  (cytosol)

15. 4-hydroxy-5-phenyltetrahydro-1,3-oxazin-2-one:NAD+ oxidoreductase, EC 1.1.1.1
   NAD + 4-Hydroxy-5-phenyltetrahydro-1,3-oxazin-2-one <=> H+ + NADH + 5-Phenyl-1,3-oxazinane-2,4-dione  (cytosol)

16. trans-3-Chloro-2-propene-1-ol:NAD+ oxidoreductase, EC 1.1.1.1
   NAD + trans-3-Chloro-2-propene-1-ol <=> H+ + NADH + 3-Chloroallyl aldehyde  (cytosol)

17. cis-3-Chloro-2-propene-1-ol:NAD+ oxidoreductase, EC 1.1.1.1
   NAD + cis-3-Chloro-2-propene-1-ol <=> H+ + NADH + cis-3-Chloroallyl aldehyde  (cytosol)